AGORA 1.03 Marvinbryantia formatexigens I-52, DSM 14469: genome-scale metabolic model of Marvinbryantia formatexigens I-52, DSM 14469
AGORA reconstructs the metabolism of human gut microbes semi-automatically (Magnusdottir et al. 2017, PMID 27893703).

The model has 1088 reactions, 982 metabolites and 775 genes. Metabolites by compartment: cytosol 845, extracellular space 137.

Subsystems (reactions, genes):
- Exchange/demand reaction: 145, 115
- Glycerophospholipid metabolism: 126, 16
- Transport, extracellular: 124, 127
- Fatty acid synthesis: 91, 10
- Nucleotide interconversion: 54, 35
- Glycolysis/gluconeogenesis: 32, 32
- Vitamin B12 metabolism: 31, 19
- Cell wall biosynthesis: 27, 25
- Starch and sucrose metabolism: 25, 29
- Pyrimidine synthesis: 25, 21
- Folate metabolism: 23, 16
- Valine, leucine, and isoleucine metabolism: 20, 12
- Peptide metabolism: 18, 3
- Pentose phosphate pathway: 18, 21
- Pyruvate metabolism: 17, 21
- Glycine, serine, alanine, and threonine metabolism: 17, 17
- Plant polysaccharide degradation: 17, 13
- Pentose and glucuronate interconversions: 16, 20
- Arginine and proline metabolism: 14, 17
- Aminosugar metabolism: 13, 19
- Methionine and cysteine metabolism: 13, 19
- NAD metabolism: 13, 9
- Terpenoid backbone biosynthesis: 13, 10
- Histidine metabolism: 12, 10
- Purine synthesis: 11, 11
- Phenylalanine metabolism: 11, 11
- Purine catabolism: 10, 5
- Lysine metabolism: 9, 8
- Alanine and aspartate metabolism: 9, 12
- Tryptophan metabolism: 9, 8
- Fructose and mannose metabolism: 9, 11
- CoA synthesis: 8, 6
- Vitamin B6 metabolism: 7, 4
- Thiamine metabolism: 7, 8
- Pyrimidine catabolism: 7, 7
- Wood-Ljungdahl Pathway: 6, 0
- Urea cycle: 5, 6
- Heme synthesis: 5, 5
- Galactose metabolism: 5, 19
- Glutamate metabolism: 5, 9
- Unassigned: 5, 6
- Citric acid cycle: 4, 7
- Bile acid metabolism: 4, 1
- Nucleotide salvage pathway: 3, 2
- Reactions with no subsystem: 3, 19
- Cholesterol metabolism: 3, 2
- Vitamin B2 metabolism: 3, 4
- Lipopolysaccharide biosynthesis: 3, 3
- Glyoxylate and dicarboxylate metabolism: 3, 5
- Tyrosine metabolism: 3, 2
- beta-Alanine metabolism: 2, 1
- Fatty acid oxidation: 2, 2
- Biotin metabolism: 2, 3
- Nitrogen metabolism: 2, 1
- Nucleotide sugar metabolism: 2, 3
- tRNA Charging: 2, 2
- Propanoate metabolism: 2, 2
- Aminobenzoate degradation: 1, 1
- Tropane, piperidine and pyridine alkaloid biosynthesis: 1, 0
- Glutathione metabolism: 1, 3
- Butanoate metabolism: 1, 1
- Benzoate degradation: 1, 6
- Methane metabolism: 1, 3
- Tetrahydrobiopterin metabolism: 1, 1
- Miscellaneous: 1, 1
- Squalene and cholesterol synthesis: 1, 1
- Oxidative phosphorylation: 1, 1
- Others: 1, 0
- ROS detoxification: 1, 2
- Sulfur metabolism: 1, 2

Biomass reaction biomass524: 0.020024 acyl carrier protein + 0.016391 Peptidoglycan polymer (n subunits) + 0.31096 L-alanine + 0.020024 S-Adenosyl-L-methionine + 0.22477 L-argininium(1+) + 0.17239 L-asparagine + 0.17239 L-aspartate(1-) + 40.0531 ATP + 0.020024 calcium(2+) + 0.020024 Chloride + 0.020024 Coenzyme A + 0.020024 Co2+ + 0.040362 CTP + 0.020024 Cu2+ + 0.066193 L-cysteine + 0.0098522 dATP + 0.0098522 dCTP + 0.0098522 dGTP + DNA replication + 0.0098522 dTTP + 0.020024 Flavin adenine dinucleotide oxidized + 0.020024 Fe2+ + 0.020024 Fe3+ + 0.30335 L-glutamine + 0.30335 L-glutamate(1-) + 0.47573 Glycine + 0.065512 GTP + 35.2379 Water + 0.095242 L-histidine + 0.3143 L-isoleucine + 0.020024 potassium + 0.40383 L-leucine + 0.37621 L-lysinium(1+) + 0.13191 L-methionine + 0.020024 magnesium + 0.020024 Mn2+ + 0.020024 Nicotinamide adenine dinucleotide + 0.020024 Nicotinamide adenine dinucleotide phosphate + 0.20477 L-phenylalanine + 0.18715 L-proline + Protein biosynthesis + 0.020024 Pyridoxal 5-phosphate + 0.020024 Riboflavin + RNA transcription + 0.25191 L-serine + 0.020024 sulfate + 0.016391 minor teichoic acid (acetylgalactosamine glucose phosphate, n=30) + 0.21715 L-threonine + 0.063336 L-tryptophan + 0.12905 L-tyrosine + 0.016391 Undecaprenyl diphosphate + 0.043607 UTP + 0.35763 L-valine + 0.020024 Zinc => 0.016391 Peptidoglycan polymer (n-1 subunits) + 40 ADP + 0.020024 apoprotein + Produced biomass + 40 proton + 39.98 hydrogenphosphate + 0.16341 Diphosphate